De Novo Triacylglycerol Biosynthesis TG(i-24:0/i-21:0/i-13:0) (SMP0043253, PW044157)

Organism: Homo sapiens
Category: Metabolic

Summary:
A triglyceride (TG, triacylglycerol, TAG, or triacylglyceride) is an ester derived from glycerol and three fatty acids. Triglycerides are the main constituents of body fat in humans and other animals, as well as vegetable fat. They are also present in the blood to enable the bidirectional transference of adipose fat and blood glucose from the liver, and are a major component of human skin oils. (Wikipedia) De novo biosynthesis of triglycerides is also known as the phosphatidic acid pathway, and it is mainly associated with the liver and adipose tissue. All membrane-localized enzymes are coloured dark green in the image. First, dihydroxyacetone phosphate (or glycerone phosphate) from glycolysis is used by the cytosolic enzyme glycerol-3-phosphate dehydrogenase [NAD(+)] to synthesize sn-glycerol 3-phosphate. Second, the mitochondrial outer membrane enzyme glycerol-3-phosphate acyltransferase esterifies an acyl-group to the sn-1 position of sn-glycerol 3-phosphate to form 1-acyl-sn-glycerol 3-phosphate (lysophosphatidic acid or LPA). The next three steps are localized to the endoplasmic reticulum membrane. The enzyme 1-acyl-sn-glycerol-3-phosphate acyltransferase converts LPA into phosphatidic acid (1,2-diacyl-sn-glycerol 3-phosphate) by esterifying an acyl-group to the sn-2 position of the glycerol backbone. Next, magnesium-dependent phosphatidate phosphatase catalyzes the conversion of phosphatidic acid into diacylglycerol. Last, the enzyme diacylglycerol O-acyltransferase synthesizes triacylglycerol from diacylglycerol and a fatty acyl-CoA.

Steps:
1. NADH + Dihydroxyacetone phosphate + Hydrogen Ion => NAD + Glycerol 3-phosphate; enzyme: Glycerol-3-phosphate dehydrogenase [NAD(+)], cytoplasmic (GPD1)
2. Isotetracosanoyl-CoA + Glycerol 3-phosphate => Coenzyme A + LPA(i-24:0/0:0); enzyme: Glycerol-3-phosphate acyltransferase 1, mitochondrial (GPAM)
3. Isoheneicosanoyl-CoA + LPA(i-24:0/0:0) => Coenzyme A + PA(i-24:0/i-21:0); enzyme: 1-acyl-sn-glycerol-3-phosphate acyltransferase alpha (AGPAT1)
4. PA(i-24:0/i-21:0) + Water => DG(i-24:0/i-21:0/0:0) + Phosphate; enzyme: Phosphatidate phosphatase LPIN1 (LPIN1)
5. DG(i-24:0/i-21:0/0:0) + Isotridecanoyl-CoA => Coenzyme A + TG(i-24:0/i-21:0/i-13:0); enzyme: Diacylglycerol O-acyltransferase 1 (DGAT1)

Linked pathways:
Glycolysis via Dihydroxyacetone phosphate

Proteins:
Glycerol-3-phosphate acyltransferase 1, mitochondrial (GPAM, Q9HCL2); Glycerol-3-phosphate dehydrogenase [NAD(+)], cytoplasmic (GPD1, P21695); 1-acyl-sn-glycerol-3-phosphate acyltransferase alpha (AGPAT1, Q99943); Diacylglycerol O-acyltransferase 1 (DGAT1, O75907); Phosphatidate phosphatase LPIN1 (LPIN1, Q14693)

Metabolites:
Coenzyme A; DG(i-24:0/i-21:0/0:0); Dihydroxyacetone phosphate; Glycerol 3-phosphate; Hydrogen Ion; Isoheneicosanoyl-CoA; Isotetracosanoyl-CoA; Isotridecanoyl-CoA; LPA(i-24:0/0:0); NAD; NADH; PA(i-24:0/i-21:0); Phosphate; TG(i-24:0/i-21:0/i-13:0); Water

References:
PMID 18238778, PMID 21873652, PMID 16214399, PMID 8944226, PMID 24549054, PMID 7772607, PMID 14702039, PMID 17974005